Organism: Homo sapiens
Category: Metabolic

Reactions
1. NADH + Dihydroxyacetone phosphate + Hydrogen Ion => NAD + Glycerol 3-phosphate; catalyst: Glycerol-3-phosphate dehydrogenase [NAD(+)], cytoplasmic (GPD1)
2. Docosanoyl-CoA + Glycerol 3-phosphate => Coenzyme A + LPA(22:0/0:0); catalyst: Glycerol-3-phosphate acyltransferase 1, mitochondrial (GPAM)
3. Eicosatetraenoyl-CoA + LPA(22:0/0:0) => Coenzyme A + PA(22:0/20:4(8Z,11Z,14Z,17Z)); catalyst: 1-acyl-sn-glycerol-3-phosphate acyltransferase alpha (AGPAT1)
4. Water + PA(22:0/20:4(8Z,11Z,14Z,17Z)) => Phosphate + DG(22:0/20:4(8Z,11Z,14Z,17Z)/0:0); catalyst: Phosphatidate phosphatase LPIN1 (LPIN1)
5. Stearidonoyl-CoA + DG(22:0/20:4(8Z,11Z,14Z,17Z)/0:0) => Coenzyme A + TG(22:0/20:4(8Z,11Z,14Z,17Z)/18:4(6Z,9Z,12Z,15Z)); catalyst: Diacylglycerol O-acyltransferase 1 (DGAT1)

Linked pathways
Glycolysis via Dihydroxyacetone phosphate

Proteins
Glycerol-3-phosphate acyltransferase 1, mitochondrial (GPAM, Q9HCL2); Glycerol-3-phosphate dehydrogenase [NAD(+)], cytoplasmic (GPD1, P21695); 1-acyl-sn-glycerol-3-phosphate acyltransferase alpha (AGPAT1, Q99943); Diacylglycerol O-acyltransferase 1 (DGAT1, O75907); Phosphatidate phosphatase LPIN1 (LPIN1, Q14693)

Metabolites
Coenzyme A; DG(22:0/20:4(8Z,11Z,14Z,17Z)/0:0); Dihydroxyacetone phosphate; Docosanoyl-CoA; Eicosatetraenoyl-CoA; Glycerol 3-phosphate; Hydrogen Ion; LPA(22:0/0:0); NAD; NADH; PA(22:0/20:4(8Z,11Z,14Z,17Z)); Phosphate; Stearidonoyl-CoA; TG(22:0/20:4(8Z,11Z,14Z,17Z)/18:4(6Z,9Z,12Z,15Z)); Water

Summary
A triglyceride (TG, triacylglycerol, TAG, or triacylglyceride) is an ester derived from glycerol and three fatty acids. Triglycerides are the main constituents of body fat in humans and other animals, as well as vegetable fat. They are also present in the blood to enable the bidirectional transference of adipose fat and blood glucose from the liver, and are a major component of human skin oils. (Wikipedia) De novo biosynthesis of triglycerides is also known as the phosphatidic acid pathway, and it is mainly associated with the liver and adipose tissue. All membrane-localized enzymes are coloured dark green in the image. First, dihydroxyacetone phosphate (or glycerone phosphate) from glycolysis is used by the cytosolic enzyme glycerol-3-phosphate dehydrogenase [NAD(+)] to synthesize sn-glycerol 3-phosphate. Second, the mitochondrial outer membrane enzyme glycerol-3-phosphate acyltransferase esterifies an acyl-group to the sn-1 position of sn-glycerol 3-phosphate to form 1-acyl-sn-glycerol 3-phosphate (lysophosphatidic acid or LPA). The next three steps are localized to the endoplasmic reticulum membrane. The enzyme 1-acyl-sn-glycerol-3-phosphate acyltransferase converts LPA into phosphatidic acid (1,2-diacyl-sn-glycerol 3-phosphate) by esterifying an acyl-group to the sn-2 position of the glycerol backbone. Next, magnesium-dependent phosphatidate phosphatase catalyzes the conversion of phosphatidic acid into diacylglycerol. Last, the enzyme diacylglycerol O-acyltransferase synthesizes triacylglycerol from diacylglycerol and a fatty acyl-CoA.

References
PMID 18238778, PMID 21873652, PMID 16214399, PMID 8944226, PMID 24549054, PMID 7772607, PMID 14702039, PMID 17974005

Pathway: De Novo Triacylglycerol Biosynthesis TG(22:0/20:4(8Z,11Z,14Z,17Z)/18:4(6Z,9Z,12Z,15Z)) (SMP0020001, PW020876)